Pathway: Valine, leucine and isoleucine degradation - Pseudonocardia sp. HH130630-07
KEGG pathway phh00280
Organism: Pseudonocardia sp. HH130630-07 (Prokaryotes > Bacteria > Actinomycetota > Pseudonocardia)
Genes are placed on KEGG's reference pathway by orthology. The organism may not use every step.
Class: Metabolism > Amino acid metabolism

[Leucine degradation, leucine => acetoacetate + acetyl-CoA (module M00036, complete in this genome)]
Step 1: L-Leucine <=> 4-Methyl-2-oxopentanoate. L-Leucine + 2-Oxoglutarate <=> 4-Methyl-2-oxopentanoate + L-Glutamate (R01090, EC 2.6.1.42). Catalysed by branched-chain amino acid aminotransferase: AFB00_07585, AFB00_01420.
Step 2: 4-Methyl-2-oxopentanoate + Enzyme N6-(lipoyl)lysine => [Dihydrolipoyllysine-residue (2-methylpropanoyl)transferase] S-(3-methylbutanoyl)dihydrolipoyllysine. 4-Methyl-2-oxopentanoate + Thiamin diphosphate <=> 3-Methyl-1-hydroxybutyl-ThPP + CO2 (R07601, EC 1.2.4.4). Catalysed by 2-oxoisovalerate dehydrogenase E1 component subunit alpha: AFB00_21795, AFB00_11510, AFB00_25290; 2-oxoisovalerate dehydrogenase E1 component subunit beta: AFB00_25285, AFB00_21800, AFB00_11515. Then: 3-Methyl-1-hydroxybutyl-ThPP + Enzyme N6-(lipoyl)lysine <=> [Dihydrolipoyllysine-residue (2-methylpropanoyl)transferase] S-(3-methylbutanoyl)dihydrolipoyllysine + Thiamin diphosphate (R07602, EC 1.2.4.4). Catalysed by 2-oxoisovalerate dehydrogenase E1 component subunit alpha: AFB00_21795, AFB00_11510, AFB00_25290; 2-oxoisovalerate dehydrogenase E1 component subunit beta: AFB00_25285, AFB00_21800, AFB00_11515.
Step 3: [Dihydrolipoyllysine-residue (2-methylpropanoyl)transferase] S-(3-methylbutanoyl)dihydrolipoyllysine => 3-Methylbutanoyl-CoA + Enzyme N6-(dihydrolipoyl)lysine. 3-Methylbutanoyl-CoA + Enzyme N6-(dihydrolipoyl)lysine <=> CoA + [Dihydrolipoyllysine-residue (2-methylpropanoyl)transferase] S-(3-methylbutanoyl)dihydrolipoyllysine (R04097, EC 2.3.1.168). Catalysed by 2-oxoisovalerate dehydrogenase E2 component (dihydrolipoyl transacylase): AFB00_11520, AFB00_21805.
Step 4: Enzyme N6-(dihydrolipoyl)lysine => Enzyme N6-(lipoyl)lysine. Enzyme N6-(dihydrolipoyl)lysine + NAD+ <=> Enzyme N6-(lipoyl)lysine + NADH + H+ (R07618, EC 1.8.1.4). Catalysed by dihydrolipoyl dehydrogenase: AFB00_26170, AFB00_01455.
Step 5: From the product of step 3: 3-Methylbutanoyl-CoA => 3-Methylcrotonyl-CoA. 3-Methylbutanoyl-CoA + FAD <=> 3-Methylcrotonyl-CoA + FADH2 (R04095, EC 1.3.8.7). Catalysed by acyl-CoA dehydrogenase: AFB00_14045, AFB00_25765, AFB00_11005.
Step 6: 3-Methylcrotonyl-CoA => 3-Methylglutaconyl-CoA. ATP + 3-Methylcrotonyl-CoA + HCO3- <=> ADP + Orthophosphate + 3-Methylglutaconyl-CoA (R04138, EC 6.4.1.4). Catalysed by 3-methylcrotonyl-CoA carboxylase alpha subunit: AFB00_12855; 3-methylcrotonyl-CoA carboxylase beta subunit: AFB00_12850.
Step 7: 3-Methylglutaconyl-CoA <=> (S)-3-Hydroxy-3-methylglutaryl-CoA. (S)-3-Hydroxy-3-methylglutaryl-CoA <=> 3-Methylglutaconyl-CoA + H2O (R02085, EC 4.2.1.18). Catalysed by methylglutaconyl-CoA hydratase: AFB00_02780.
Step 8: (S)-3-Hydroxy-3-methylglutaryl-CoA => Acetoacetate. (S)-3-Hydroxy-3-methylglutaryl-CoA <=> Acetyl-CoA + Acetoacetate (R01360, EC 4.1.3.4). Catalysed by hydroxymethylglutaryl-CoA lyase: AFB00_19355, AFB00_03220, AFB00_00205, AFB00_16005, AFB00_00965.

[Propanoyl-CoA metabolism, propanoyl-CoA => succinyl-CoA (module M00741, complete in this genome)]
Step 1: Propanoyl-CoA => (S)-Methylmalonyl-CoA. ATP + Propanoyl-CoA + HCO3- <=> ADP + Orthophosphate + (S)-Methylmalonyl-CoA (R01859, EC 6.4.1.3). Catalysed by acetyl-CoA/propionyl-CoA/long-chain acyl-CoA carboxylase, biotin carboxylase, biotin carboxyl carrier protein: AFB00_15915; acetyl-CoA/propionyl-CoA carboxylase carboxyl transferase subunit: AFB00_31065; propionyl-CoA/long-chain acyl-CoA carboxylase carboxyl transferase subunit: AFB00_15990; acyl-CoA carboxylase epsilon subunit: AFB00_15985.
Step 2: (S)-Methylmalonyl-CoA <=> (R)-Methylmalonyl-CoA. (R)-Methylmalonyl-CoA <=> (S)-Methylmalonyl-CoA (R02765, EC 5.1.99.1). Catalysed by methylmalonyl-CoA/ethylmalonyl-CoA epimerase: AFB00_04590.
Step 3: (R)-Methylmalonyl-CoA <=> Succinyl-CoA (R00833, EC 5.4.99.2). Catalysed by methylmalonyl-CoA mutase: AFB00_26555, AFB00_26560.

[Further reactions]
* L-Leucine <=> 4-Methyl-2-oxopentanoate. L-Leucine + H2O + NAD+ <=> 4-Methyl-2-oxopentanoate + Ammonia + NADH + H+ (R01088, EC 1.4.1.9). Catalysed by leucine dehydrogenase: AFB00_13260.
* 3-Methyl-2-oxobutanoic acid + Thiamin diphosphate => 2-Methyl-1-hydroxypropyl-ThPP. 3-Methyl-2-oxobutanoic acid + Thiamin diphosphate <=> 2-Methyl-1-hydroxypropyl-ThPP + CO2 (R07599, EC 1.2.4.4). Catalysed by 2-oxoisovalerate dehydrogenase E1 component subunit alpha: AFB00_21795, AFB00_11510, AFB00_25290; 2-oxoisovalerate dehydrogenase E1 component subunit beta: AFB00_25285, AFB00_21800, AFB00_11515.
* 2-Methyl-1-hydroxypropyl-ThPP + Enzyme N6-(lipoyl)lysine <=> [Dihydrolipoyllysine-residue (2-methylpropanoyl)transferase] S-(2-methylpropanoyl)dihydrolipoyllysine + Thiamin diphosphate (R07600, EC 1.2.4.4). Catalysed by 2-oxoisovalerate dehydrogenase E1 component subunit alpha: AFB00_21795, AFB00_11510, AFB00_25290; 2-oxoisovalerate dehydrogenase E1 component subunit beta: AFB00_25285, AFB00_21800, AFB00_11515.
* (S)-3-Methyl-2-oxopentanoic acid + Thiamin diphosphate => 2-Methyl-1-hydroxybutyl-ThPP. (S)-3-Methyl-2-oxopentanoic acid + Thiamin diphosphate <=> 2-Methyl-1-hydroxybutyl-ThPP + CO2 (R07603, EC 1.2.4.4). Catalysed by 2-oxoisovalerate dehydrogenase E1 component subunit alpha: AFB00_21795, AFB00_11510, AFB00_25290; 2-oxoisovalerate dehydrogenase E1 component subunit beta: AFB00_25285, AFB00_21800, AFB00_11515.
* Enzyme N6-(lipoyl)lysine + 2-Methyl-1-hydroxybutyl-ThPP => [Dihydrolipoyllysine-residue (2-methylpropanoyl)transferase] S-(2-methylbutanoyl)dihydrolipoyllysine + Thiamin diphosphate. 2-Methyl-1-hydroxybutyl-ThPP + Enzyme N6-(lipoyl)lysine <=> [Dihydrolipoyllysine-residue (2-methylpropanoyl)transferase] S-(2-methylbutanoyl)dihydrolipoyllysine + Thiamin diphosphate (R07604, EC 1.2.4.4). Catalysed by 2-oxoisovalerate dehydrogenase E1 component subunit alpha: AFB00_21795, AFB00_11510, AFB00_25290; 2-oxoisovalerate dehydrogenase E1 component subunit beta: AFB00_25285, AFB00_21800, AFB00_11515.
* [Dihydrolipoyllysine-residue (2-methylpropanoyl)transferase] S-(2-methylbutanoyl)dihydrolipoyllysine => (S)-2-Methylbutanoyl-CoA + Enzyme N6-(dihydrolipoyl)lysine. (S)-2-Methylbutanoyl-CoA + Enzyme N6-(dihydrolipoyl)lysine <=> CoA + [Dihydrolipoyllysine-residue (2-methylpropanoyl)transferase] S-(2-methylbutanoyl)dihydrolipoyllysine (R03174, EC 2.3.1.168). Catalysed by 2-oxoisovalerate dehydrogenase E2 component (dihydrolipoyl transacylase): AFB00_11520, AFB00_21805.
* (S)-2-Methylbutanoyl-CoA => 2-Methylbut-2-enoyl-CoA. (S)-2-Methylbutanoyl-CoA + Acceptor <=> 2-Methylbut-2-enoyl-CoA + Reduced acceptor (R03172, EC 1.3.8.5, 1.3.8.7). Catalysed by acyl-CoA dehydrogenase: AFB00_14045, AFB00_25765, AFB00_11005; short-chain 2-methylacyl-CoA dehydrogenase: AFB00_12860.
* 2-Methylbut-2-enoyl-CoA => (2S,3S)-3-Hydroxy-2-methylbutanoyl-CoA. (2S,3S)-3-Hydroxy-2-methylbutanoyl-CoA <=> 2-Methylbut-2-enoyl-CoA + H2O (R04204, EC 4.2.1.17). Catalysed by enoyl-CoA hydratase: AFB00_14675, AFB00_04460; 3-hydroxyacyl-CoA dehydrogenase / enoyl-CoA hydratase / 3-hydroxybutyryl-CoA epimerase: AFB00_07845.
* (2S,3S)-3-Hydroxy-2-methylbutanoyl-CoA <=> 2-Methylacetoacetyl-CoA. (2S,3S)-3-Hydroxy-2-methylbutanoyl-CoA + NAD+ <=> 2-Methylacetoacetyl-CoA + NADH + H+ (R04203, EC 1.1.1.35). Catalysed by 3-hydroxyacyl-CoA dehydrogenase / enoyl-CoA hydratase / 3-hydroxybutyryl-CoA epimerase: AFB00_07845.
* Acetyl-CoA <=> Acetoacetyl-CoA. 2 Acetyl-CoA <=> CoA + Acetoacetyl-CoA (R00238, EC 2.3.1.9). Catalysed by acetyl-CoA C-acetyltransferase: AFB00_10530, AFB00_06750, AFB00_04585, AFB00_07850, AFB00_12675, AFB00_12925, AFB00_31100.
* [Dihydrolipoyllysine-residue (2-methylpropanoyl)transferase] S-(2-methylpropanoyl)dihydrolipoyllysine => 2-Methylpropanoyl-CoA + Enzyme N6-(dihydrolipoyl)lysine. 2-Methylpropanoyl-CoA + Enzyme N6-(dihydrolipoyl)lysine <=> CoA + [Dihydrolipoyllysine-residue (2-methylpropanoyl)transferase] S-(2-methylpropanoyl)dihydrolipoyllysine (R02662, EC 2.3.1.168). Catalysed by 2-oxoisovalerate dehydrogenase E2 component (dihydrolipoyl transacylase): AFB00_11520, AFB00_21805.
* 2-Methylpropanoyl-CoA => 2-Methylprop-2-enoyl-CoA. 2-Methylpropanoyl-CoA + Acceptor <=> 2-Methylprop-2-enoyl-CoA + Reduced acceptor (R02661, EC 1.3.8.5, 1.3.8.7). Catalysed by acyl-CoA dehydrogenase: AFB00_14045, AFB00_25765, AFB00_11005; short-chain 2-methylacyl-CoA dehydrogenase: AFB00_12860.
* 2-Methylprop-2-enoyl-CoA => (S)-3-Hydroxyisobutyryl-CoA. 2-Methylprop-2-enoyl-CoA + H2O <=> (S)-3-Hydroxyisobutyryl-CoA (R04224, EC 4.2.1.17). Catalysed by enoyl-CoA hydratase: AFB00_14675, AFB00_04460; 3-hydroxyacyl-CoA dehydrogenase / enoyl-CoA hydratase / 3-hydroxybutyryl-CoA epimerase: AFB00_07845.
* (S)-Methylmalonate semialdehyde => Methylmalonate. (S)-Methylmalonate semialdehyde + NAD+ + H2O <=> Methylmalonate + NADH + H+ (R03869, EC 1.2.1.3). Catalysed by aldehyde dehydrogenase (NAD+): AFB00_24585, AFB00_27180.
* 3-Methylcrotonyl-CoA <=> 3-Hydroxyisovaleryl-CoA. 3-Hydroxyisovaleryl-CoA <=> 3-Methylcrotonyl-CoA + H2O (R04137, EC 4.2.1.17). Catalysed by enoyl-CoA hydratase: AFB00_14675, AFB00_04460; 3-hydroxyacyl-CoA dehydrogenase / enoyl-CoA hydratase / 3-hydroxybutyryl-CoA epimerase: AFB00_07845.
* Acetoacetate => Acetoacetyl-CoA. ATP + Acetoacetate + CoA <=> AMP + Diphosphate + Acetoacetyl-CoA (R01357, EC 6.2.1.16). Catalysed by acetoacetyl-CoA synthetase: AFB00_10035, AFB00_24345.
* L-Valine <=> 3-Methyl-2-oxobutanoic acid. L-Valine + 2-Oxoglutarate <=> 3-Methyl-2-oxobutanoic acid + L-Glutamate (R01214, EC 2.6.1.42). Catalysed by branched-chain amino acid aminotransferase: AFB00_07585, AFB00_01420.
* L-Valine <=> 3-Methyl-2-oxobutanoic acid. L-Valine + H2O + NAD+ <=> 3-Methyl-2-oxobutanoic acid + Ammonia + NADH + H+ (R01434, EC 1.4.1.9). Catalysed by leucine dehydrogenase: AFB00_13260.
* 2-Methyl-3-oxopropanoate => Propanoyl-CoA. 2-Methyl-3-oxopropanoate + CoA + NAD+ <=> Propanoyl-CoA + CO2 + NADH + H+ (R00922, EC 1.2.1.27). Catalysed by malonate-semialdehyde dehydrogenase (acetylating) / methylmalonate-semialdehyde dehydrogenase: AFB00_24950, AFB00_25425.
* L-Isoleucine <=> (S)-3-Methyl-2-oxopentanoic acid. L-Isoleucine + 2-Oxoglutarate <=> (S)-3-Methyl-2-oxopentanoic acid + L-Glutamate (R02199, EC 2.6.1.42). Catalysed by branched-chain amino acid aminotransferase: AFB00_07585, AFB00_01420.

[Compounds on the reference map, across all species]
Acetyl-CoA; Thiamin diphosphate; Succinyl-CoA; Propanoyl-CoA; L-Leucine; 3-Methyl-2-oxobutanoic acid; Acetoacetate; L-Valine; 4-Methyl-2-oxopentanoate; Acetoacetyl-CoA; 2-Methyl-3-oxopropanoate; (S)-3-Hydroxy-3-methylglutaryl-CoA; L-Isoleucine; 2-Methylpropanoyl-CoA; (S)-3-Methyl-2-oxopentanoic acid; (S)-Methylmalonyl-CoA; (R)-3-Amino-2-methylpropanoate; (R)-Methylmalonyl-CoA; Methylmalonate; 3-Methylbutanoyl-CoA; 3-Methylcrotonyl-CoA; 3-Methylglutaconyl-CoA; L-3-Aminoisobutanoate; 2-Methylacetoacetyl-CoA; 2-Methylbut-2-enoyl-CoA; 2-Methylprop-2-enoyl-CoA; (2S,3S)-3-Hydroxy-2-methylbutanoyl-CoA; Branched chain fatty acid; 3-Hydroxyisovaleryl-CoA; (S)-3-Hydroxyisobutyryl-CoA; (S)-3-Hydroxyisobutyrate; (S)-Methylmalonate semialdehyde; Enzyme N6-(lipoyl)lysine; Enzyme N6-(dihydrolipoyl)lysine; 3-Methyl-1-hydroxybutyl-ThPP; [Dihydrolipoyllysine-residue (2-methylpropanoyl)transferase] S-(3-methylbutanoyl)dihydrolipoyllysine; 2-Methyl-1-hydroxypropyl-ThPP; [Dihydrolipoyllysine-residue (2-methylpropanoyl)transferase] S-(2-methylpropanoyl)dihydrolipoyllysine; 2-Methyl-1-hydroxybutyl-ThPP; [Dihydrolipoyllysine-residue (2-methylpropanoyl)transferase] S-(2-methylbutanoyl)dihydrolipoyllysine; (S)-2-Methylbutanoyl-CoA; 3-Hydroxyisovalerate

[Modules complete in this genome]
* Leucine degradation, leucine => acetoacetate + acetyl-CoA (M00036)
* Propanoyl-CoA metabolism, propanoyl-CoA => succinyl-CoA (M00741)

[Related pathways]
* Citrate cycle (TCA cycle); Pyrimidine metabolism; Valine, leucine and isoleucine biosynthesis; Propanoate metabolism; Terpenoid backbone biosynthesis; Biosynthesis of type II polyketide backbone
